Oxford Tomato Core Model (ljs1002/Shameer-et-al-Productivity-potential-of-CAM): arginine biosynthesis IV
Organism: an organism or community that the file does not name
4 reactions and 5 genes.

1. ORNCARBAMTRANSFER-RXN:Ornithine carbamoyltransferase (ORNCARBAMTRANSFER_RXN_p), EC 2.1.3.3
   CARBAMOYL-P + L-ORNITHINE ⇌ H+ + L-CITRULLINE + Pi  (plastid)
   Genes: (SOLYC04G080610.2) or (SOLYC12G089210.1)

2. ARGSUCCINSYN-RXN:argininosuccinate synthetase (ARGSUCCINSYN_RXN_c), EC 6.3.4.5
   0.35 aATP + 0.65 ATP + L-ASPARTATE + L-CITRULLINE → 0.65 PPi + L-ARGININO-SUCCINATE + AMP + 0.35 aPPI + H+  (cytoplasm)
   Genes: SOLYC05G012270.2

3. ARGSUCCINLYA-RXN:Argininosuccinate lyase (ARGSUCCINLYA_RXN_c), EC 4.3.2.1
   L-ARGININO-SUCCINATE → L-Arginine + Fumarate  (cytoplasm)
   Genes: SOLYC04G076320.2

4. ORNITHINE-GLU-AMINOTRANSFORASE-RXN:Ornithine--oxo-acid aminotransferase (ORNITHINE_GLU_AMINOTRANSFORASE_RXN_m), EC 2.6.1.13
   2-KETOGLUTARATE + L-ORNITHINE ⇌ L GLUTAMATE GAMMA SEMIALDEHYDE + L-Glutamate  (mitochondrion)
   Genes: SOLYC08G048450.2